One subsystem of acAMD-2_SEED_model (celawson87/reverseEcology), a genome-scale metabolic model of an organism or community that the file does not name: 25 reactions and 19 genes.
The model file names no subsystems; reactions are grouped by the subsystem or pathway that their identifiers have in BiGG, VMH, KEGG or MetaCyc, so a group may be only a fragment of its pathway.

1. IMP 1,2-hydrolase (decyclizing), EC 3.5.4.10
   IMP + H2O ⇌ FAICAR  (cytosol_0)
   Genes: kb|g.261678.CDS.659 and kb|g.261678.CDS.659

2. 10-Formyltetrahydrofolate:5'-phosphoribosyl-5-amino-4-, EC 2.1.2.3
   10-Formyltetrahydrofolate + AICAR ⇌ Tetrahydrofolate + FAICAR  (cytosol_0)
   Genes: kb|g.261678.CDS.659 and kb|g.261678.CDS.659

3. 10-Formyltetrahydrofolate:5'-phosphoribosylglycinamide, EC 2.1.2.2
   10-Formyltetrahydrofolate + GAR ⇌ H+ + Tetrahydrofolate + N-Formyl-GAR  (cytosol_0)
   Genes: kb|g.261678.CDS.660

4. 5'-Phosphoribosylformylglycinamide:L-glutamine amido-ligase, EC 6.3.5.3
   ATP + H2O + L-Glutamine + N-Formyl-GAR → H+ + 5'-Phosphoribosylformylglycinamidine + Phosphate + L-Glutamate + ADP  (cytosol_0)
   Genes: kb|g.261678.CDS.615 and kb|g.261678.CDS.613 and kb|g.261678.CDS.614

5. 2-(Formamido)-N1-(5-phosphoribosyl)acetamidine cyclo-ligase, EC 6.3.3.1
   ATP + 5'-Phosphoribosylformylglycinamidine ⇌ H+ + Phosphate + ADP + AIR  (cytosol_0)
   Genes: kb|g.261678.CDS.607

6. ATP:AMP phosphotransferase, EC 2.7.4.3
   dAMP + ATP ⇌ dADP + ADP  (cytosol_0)
   Genes: kb|g.261678.CDS.703

7. ATP:nucleoside-diphosphate phosphatransferase, EC 2.7.4.6
   ATP + dADP ⇌ dATP + ADP  (cytosol_0)
   Genes: kb|g.261678.CDS.502

8. ATP:adenosine 5'-phosphotransferase, EC 2.7.1.20
   ATP + Adenosine ⇌ AMP + ADP  (cytosol_0)
   Genes: kb|g.261678.CDS.110

9. 1-(5-Phosphoribosyl)-5-amino-4-carboxyimidazole:L-aspartate ligase, EC 6.3.2.6
   5'-Phosphoribosyl-4-carboxy-5-aminoimidazole + ATP + L-Aspartate → 2 H+ + Phosphate + ADP + SAICAR  (cytosol_0)
   Genes: kb|g.261678.CDS.617

10. 1-(5'-Phosphoribosyl)-5-amino-4-(N-succinocarboxamide)-imidazole, EC 4.3.2.2
   SAICAR ⇌ AICAR + Fumarate  (cytosol_0)
   Genes: kb|g.261678.CDS.618

11. N6-(1,2-Dicarboxyethyl)AMP AMP-lyase, EC 4.3.2.2
   Adenylosuccinate ⇌ AMP + Fumarate  (cytosol_0)
   Genes: kb|g.261678.CDS.618

12. ATP:nucleoside-diphosphate phosphatransferase, EC 2.7.4.6
   ATP + IDP ⇌ ITP + ADP  (cytosol_0)
   Genes: kb|g.261678.CDS.502

13. 5-Phosphoribosylamine:pyrophosphate phosphoribosyltransferase, EC 2.4.2.14
   H2O + L-Glutamine + PRPP → 5-Phosphoribosylamine + PPi + L-Glutamate  (cytosol_0)
   Genes: kb|g.261678.CDS.608

14. 5-Phospho-D-ribosylamine:glycine ligase (ADP-forming), EC 6.3.4.13
   ATP + 5-Phosphoribosylamine + Glycine → H+ + GAR + Phosphate + ADP  (cytosol_0)
   Genes: kb|g.261678.CDS.620

15. IMP:NAD+ oxidoreductase, EC 1.1.1.205
   IMP + H2O + NAD ⇌ H+ + XMP + NADH  (cytosol_0)
   Genes: kb|g.261678.CDS.672

16. Xanthosine-5'-phosphate:L-glutamine amido-ligase (AMP-forming), EC 6.3.5.2
   ATP + XMP + H2O + L-Glutamine → H+ + AMP + GMP + PPi + L-Glutamate  (cytosol_0)
   Genes: kb|g.261678.CDS.671

17. ATP:AMP phosphotransferase, EC 2.7.4.3
   AMP + ATP ⇌ 2 ADP  (cytosol_0)
   Genes: kb|g.261678.CDS.703

18. 1-(5-Phospho-D-ribosyl)-5-amino-4-imidazolecarboxylate carboxy-lyase, EC 4.1.1.21
   5'-Phosphoribosyl-4-carboxy-5-aminoimidazole + H+ → CO2 + AIR  (cytosol_0)
   Genes: kb|g.261678.CDS.635 or kb|g.261678.CDS.634

19. IMP:L-aspartate ligase (GDP-forming), EC 6.3.4.4
   IMP + L-Aspartate + GTP → 2 H+ + Phosphate + Adenylosuccinate + GDP  (cytosol_0)
   Genes: kb|g.261678.CDS.621

20. ATP pyrophosphate-lyase (cyclizing), EC 4.6.1.1
   ATP → cAMP + PPi  (cytosol_0)
   Genes: kb|g.261678.CDS.771

21. ATP:nucleoside-diphosphate phosphatransferase, EC 2.7.4.6
   ATP + dGDP ⇌ dGTP + ADP  (cytosol_0)
   Genes: kb|g.261678.CDS.502

22. ATP:nucleoside-diphosphate phosphatransferase, EC 2.7.4.6
   ATP + GDP ⇌ GTP + ADP  (cytosol_0)
   Genes: kb|g.261678.CDS.502

23. ATP phosphohydrolase (protein-secreting), EC 3.6.3.50
   ATP + H2O → H+ + Phosphate + ADP  (cytosol_0)
   Genes: unknown gene

24. rxn04457
   H+ + 5-Hydroxy-2-oxo-4-ureido-2,5-dihydro-1H-imidazole-5-carboxylate → CO2 + (R)-Allantoin  (cytosol_0)
   Genes: unknown gene

25. rxn04456, EC 4.1.1.-
   H+ + 5-Hydroxy-2-oxo-4-ureido-2,5-dihydro-1H-imidazole-5-carboxylate → Allantoin + CO2  (cytosol_0)
   Genes: unknown gene

Subsystem: Purine metabolism